Transport in Lactiplantibacillus plantarum
Subsystem of Lactobacillus plantarum strain RI-011 (Tjmoutinho/Lactobacillus), a genome-scale metabolic model of Lactiplantibacillus plantarum. It holds 110 reactions and 122 genes.
The model file names no subsystems; reactions are grouped by the subsystem or pathway that their identifiers have in BiGG, VMH, KEGG or MetaCyc, so a group may be only a fragment of its pathway.

- 2 H+ [cytosol] + H2 [cytosol] + Ubiquinone-8 [cytosol] -> 2 H+ [extracellular] + Ubiquinol-8 [cytosol]. hydrogenase (ubiquinone-8: 2 protons) (EC 1.18.99.1), encoded by 1590_._360_._peg_._2714.
- H2O [cytosol] + ATP [cytosol] + L-methionine R-oxide [extracellular] -> ADP [cytosol] + Phosphate [cytosol] + H+ [cytosol] + L-methionine R-oxide [cytosol]. L-methionine R-oxide transport via ABC system, encoded by (1590_._360_._peg_._1102 or 1590_._360_._peg_._1837 or 1590_._360_._peg_._698) and (1590_._360_._peg_._1104 or 1590_._360_._peg_._1836 or 1590_._360_._peg_._697).
- H2O [cytosol] + ATP [cytosol] + Pb [cytosol] -> ADP [cytosol] + Phosphate [cytosol] + H+ [cytosol] + Pb [extracellular]. Lead (Pb+2) ABC transporter, encoded by 1590_._360_._peg_._2220 or 1590_._360_._peg_._2248 or 1590_._360_._peg_._365.
- Glycine [extracellular] + H+ [extracellular] <-> Glycine [cytosol] + H+ [cytosol]. glycine transport in/out via proton symport (EC 2.A.3.1.-), encoded by 1590_._360_._peg_._2240 or 1590_._360_._peg_._3000 or 1590_._360_._peg_._762.
- H2O [cytosol] + ATP [cytosol] + L-alanylglycine [extracellular] -> ADP [cytosol] + Phosphate [cytosol] + H+ [cytosol] + L-alanylglycine [cytosol]. oligopeptide-transporting ATPase (EC 3.6.3.23, 3.A.1.5.-), encoded by 1590_._360_._peg_._2868 or 1590_._360_._peg_._2866 or 1590_._360_._peg_._2867 or (1590_._360_._peg_._14 or 1590_._360_._peg_._1955 or 1590_._360_._peg_._2264 or 1590_._360_._peg_._2323 or 1590_._360_._peg_._2414 or 1590_._360_._peg_._2415 or 1590_._360_._peg_._2864).
- H2O [cytosol] + ATP [cytosol] + ala-L-Thr-L [extracellular] -> ADP [cytosol] + Phosphate [cytosol] + H+ [cytosol] + ala-L-Thr-L [cytosol]. Dipeptide transport via ABC system (ala-thr) (EC 3.A.1.5.-), encoded by 1590_._360_._peg_._2868 or 1590_._360_._peg_._2866 or 1590_._360_._peg_._2867 or (1590_._360_._peg_._14 or 1590_._360_._peg_._1955 or 1590_._360_._peg_._2264 or 1590_._360_._peg_._2323 or 1590_._360_._peg_._2414 or 1590_._360_._peg_._2415 or 1590_._360_._peg_._2864).
- H2O [cytosol] + ATP [cytosol] + ala-L-glu-L [extracellular] -> ADP [cytosol] + Phosphate [cytosol] + H+ [cytosol] + ala-L-glu-L [cytosol]. Dipeptide transport via ABC system (ala-glu) (EC 3.A.1.5.-), encoded by 1590_._360_._peg_._2868 or 1590_._360_._peg_._2866 or 1590_._360_._peg_._2867 or (1590_._360_._peg_._14 or 1590_._360_._peg_._1955 or 1590_._360_._peg_._2264 or 1590_._360_._peg_._2323 or 1590_._360_._peg_._2414 or 1590_._360_._peg_._2415 or 1590_._360_._peg_._2864).
- Phosphoenolpyruvate [cytosol] + Salicin [extracellular] <-> Pyruvate [cytosol] + Salicin-6P [cytosol]. salicin transport via PEP:Pyr PTS, encoded by (1590_._360_._peg_._1577 or 1590_._360_._peg_._2089 or 1590_._360_._peg_._2102 or 1590_._360_._peg_._2518 or 1590_._360_._peg_._2536 or 1590_._360_._peg_._917) and (1590_._360_._peg_._2089 or 1590_._360_._peg_._2102 or 1590_._360_._peg_._2518 or 1590_._360_._peg_._2536) and (1590_._360_._peg_._2089 or 1590_._360_._peg_._2102 or 1590_._360_._peg_._2518 or 1590_._360_._peg_._2536 or 1590_._360_._peg_._917) and 1590_._360_._peg_._2874.
- Phosphoenolpyruvate [cytosol] + GLUM [extracellular] <-> Pyruvate [cytosol] + D-Glucosamine phosphate [cytosol]. D-glucosamine transport via PEP:Pyr PTS, encoded by 1590_._360_._peg_._2874.
- Phosphoenolpyruvate [cytosol] + D-Fructose [extracellular] <-> Pyruvate [cytosol] + D-fructose-1-phosphate [cytosol]. D-fructose transport via PEP:Pyr PTS, encoded by (1590_._360_._peg_._2098 or 1590_._360_._peg_._2925) and (1590_._360_._peg_._2098 or 1590_._360_._peg_._2925) and 1590_._360_._peg_._2874 and 1590_._360_._peg_._2925.
- Phosphoenolpyruvate [cytosol] + D-Mannitol [extracellular] <-> Pyruvate [cytosol] + D-mannitol-1-phosphate [cytosol]. mannitol transport via PEP:Pyr PTS, encoded by 1590_._360_._peg_._2443 and 1590_._360_._peg_._2443 and 1590_._360_._peg_._2445 and 1590_._360_._peg_._2874.
- Phosphoenolpyruvate [cytosol] + Maltose [extracellular] <-> Pyruvate [cytosol] + maltose-6-phosphate [cytosol]. maltose transport via PEP:Pyr PTS, encoded by 1590_._360_._peg_._2874.
- Phosphoenolpyruvate [cytosol] + Sucrose [extracellular] <-> Pyruvate [cytosol] + 6-Phosphosucrose [cytosol]. sucrose transport via PEP:Pyr PTS, encoded by (1590_._360_._peg_._2403 or 1590_._360_._peg_._927) and (1590_._360_._peg_._2403 or 1590_._360_._peg_._927) and 1590_._360_._peg_._2874.
- Phosphoenolpyruvate [cytosol] + Dulcose [extracellular] <-> Pyruvate [cytosol] + Galactitol 1-phosphate [cytosol]. Galactitol transport via PEP:Pyr PTS, encoded by (1590_._360_._peg_._2023 or 1590_._360_._peg_._2072) and 1590_._360_._peg_._2071 and 1590_._360_._peg_._2874.
- Phosphoenolpyruvate [cytosol] + N-Acetyl-D-glucosamine [extracellular] <-> Pyruvate [cytosol] + N-Acetyl-D-glucosamine 6-phosphate [cytosol]. N-Acetyl-D-glucosamine transport via PEP:Pyr PTS, encoded by (1590_._360_._peg_._1754 or 1590_._360_._peg_._229) and (1590_._360_._peg_._1754 or 1590_._360_._peg_._229) and 1590_._360_._peg_._2874.
- Phosphoenolpyruvate [cytosol] + Ursin [extracellular] <-> Pyruvate [cytosol] + Arbutin-6P [cytosol]. arbutin transport via PEP:Pyr PTS, encoded by (1590_._360_._peg_._1577 or 1590_._360_._peg_._2089 or 1590_._360_._peg_._2102 or 1590_._360_._peg_._2518 or 1590_._360_._peg_._2536 or 1590_._360_._peg_._917) and (1590_._360_._peg_._2089 or 1590_._360_._peg_._2102 or 1590_._360_._peg_._2518 or 1590_._360_._peg_._2536) and (1590_._360_._peg_._2089 or 1590_._360_._peg_._2102 or 1590_._360_._peg_._2518 or 1590_._360_._peg_._2536 or 1590_._360_._peg_._917) and 1590_._360_._peg_._2874.
- Phosphoenolpyruvate [cytosol] + Sorbitol [extracellular] <-> Pyruvate [cytosol] + Sorbitol 6-phosphate [cytosol]. D-sorbitol transport via PEP:Pyr PTS, encoded by 1590_._360_._peg_._1982 and 1590_._360_._peg_._1984 and 1590_._360_._peg_._2874.
- Phosphoenolpyruvate [cytosol] + D-Mannose [extracellular] <-> Pyruvate [cytosol] + D-mannose-6-phosphate [cytosol]. D-mannose transport via PEP:Pyr PTS, encoded by 1590_._360_._peg_._130 or ((1590_._360_._peg_._128 or 1590_._360_._peg_._133 or 1590_._360_._peg_._134) and (1590_._360_._peg_._128 or 1590_._360_._peg_._133 or 1590_._360_._peg_._134) and 1590_._360_._peg_._129 and 1590_._360_._peg_._2874).
- D-Glucose [extracellular] + Phosphoenolpyruvate [cytosol] <-> Pyruvate [cytosol] + D-glucose-6-phosphate [cytosol]. D-glucose transport via PEP:Pyr PTS, encoded by 1590_._360_._peg_._2874.
- Phosphoenolpyruvate [cytosol] + TRHL [extracellular] <-> Pyruvate [cytosol] + Trehalose 6-phosphate [cytosol]. trehalose transport via PEP:Pyr PTS, encoded by (1590_._360_._peg_._2464 or 1590_._360_._peg_._2465 or 1590_._360_._peg_._903) and (1590_._360_._peg_._2464 or 1590_._360_._peg_._2465 or 1590_._360_._peg_._903) and 1590_._360_._peg_._2874.
- Phosphoenolpyruvate [cytosol] + CELB [extracellular] <-> Pyruvate [cytosol] + cellobiose 6-phoshate [cytosol]. cellobiose transport via PEP:Pyr PTS, encoded by ((1590_._360_._peg_._1158 or 1590_._360_._peg_._1576) and (1590_._360_._peg_._1326 or 1590_._360_._peg_._1329 or 1590_._360_._peg_._1393 or 1590_._360_._peg_._1578 or 1590_._360_._peg_._2107 or 1590_._360_._peg_._2483 or 1590_._360_._peg_._2737 or 1590_._360_._peg_._391)) or (1590_._360_._peg_._1157 or 1590_._360_._peg_._1577 or 1590_._360_._peg_._392).
- H2O [cytosol] + ATP [cytosol] + Cd2+ [cytosol] -> ADP [cytosol] + Phosphate [cytosol] + H+ [cytosol] + Cd2+ [extracellular]. Cadmium-translocating P-type ATPase (EC 3.6.3.3, 3.6.3.46, 3.A.3.-.-), encoded by 1590_._360_._peg_._2220 or 1590_._360_._peg_._2248 or 1590_._360_._peg_._365.
- H2O [cytosol] + ATP [cytosol] + Glycerol-3-phosphate [extracellular] -> ADP [cytosol] + Phosphate [cytosol] + H+ [cytosol] + Glycerol-3-phosphate [cytosol]. ATP phosphohydrolase (glycerol-3-phosphate-importing) (EC 3.6.3.20, 7.6.2.j), encoded by 1590_._360_._peg_._1525 or 1590_._360_._peg_._1524.
- H2O [cytosol] -> H2O [extracellular]. H2Ot5, no gene assigned.
- L-Glutamate [extracellular] + Na+ [extracellular] <-> L-Glutamate [cytosol] + Na+ [cytosol]. Na+/glutamate symport, encoded by 1590_._360_._peg_._1518.
- H+ [extracellular] + L-Arabinose [extracellular] <-> H+ [cytosol] + L-Arabinose [cytosol]. L-arabinose transport via proton symport, encoded by 1590_._360_._peg_._2062.
- H2O [cytosol] + ATP [cytosol] + Cys-Gly [extracellular] -> ADP [cytosol] + Phosphate [cytosol] + H+ [cytosol] + Cys-Gly [cytosol]. oligopeptide-transporting ATPase (EC 3.6.3.23, 3.A.1.5.-), encoded by 1590_._360_._peg_._2868 or 1590_._360_._peg_._2866 or 1590_._360_._peg_._2867 or (1590_._360_._peg_._14 or 1590_._360_._peg_._1955 or 1590_._360_._peg_._2264 or 1590_._360_._peg_._2323 or 1590_._360_._peg_._2414 or 1590_._360_._peg_._2415 or 1590_._360_._peg_._2864).
- H+ [extracellular] + GLCN [extracellular] <-> H+ [cytosol] + GLCN [cytosol]. D-gluconate transport via proton symport, reversible, encoded by 1590_._360_._peg_._2853.
- NH3 [extracellular] <-> NH3 [cytosol]. Ammonia transport via diffusion, encoded by 1590_._360_._peg_._1113.
- H2O [cytosol] + ATP [cytosol] + Fe2+ [extracellular] -> ADP [cytosol] + Phosphate [cytosol] + H+ [cytosol] + Fe2+ [cytosol]. iron (II) transport via ABC system, encoded by 1590_._360_._peg_._447.
- H2O [cytosol] + ATP [cytosol] + Gly-Met [extracellular] -> ADP [cytosol] + Phosphate [cytosol] + H+ [cytosol] + Gly-Met [cytosol]. oligopeptide-transporting ATPase (EC 3.6.3.23, 3.A.1.5.-), encoded by 1590_._360_._peg_._2868 or 1590_._360_._peg_._2866 or 1590_._360_._peg_._2867 or (1590_._360_._peg_._14 or 1590_._360_._peg_._1955 or 1590_._360_._peg_._2264 or 1590_._360_._peg_._2323 or 1590_._360_._peg_._2414 or 1590_._360_._peg_._2415 or 1590_._360_._peg_._2864).
- H2O [cytosol] + ATP [cytosol] + Phosphate [extracellular] <-> ADP [cytosol] + 2 Phosphate [cytosol] + H+ [cytosol]. phosphate-transporting ATPase (EC 3.6.3.27, 3.A.1.7.-, 7.3.2.1), encoded by (1590_._360_._peg_._45 or 1590_._360_._peg_._46) and (1590_._360_._peg_._49 or 1590_._360_._peg_._59) and 1590_._360_._peg_._47 and 1590_._360_._peg_._48.
- H2O [cytosol] + ATP [cytosol] + L-Methionine [extracellular] -> ADP [cytosol] + Phosphate [cytosol] + L-Methionine [cytosol] + H+ [cytosol]. nonpolar-amino-acid-transporting ATPase (EC 3.6.3.22), encoded by (1590_._360_._peg_._1102 or 1590_._360_._peg_._1837 or 1590_._360_._peg_._698) and (1590_._360_._peg_._1104 or 1590_._360_._peg_._1836 or 1590_._360_._peg_._697).
- 0.5 O2 [cytosol] + 2.5 H+ [cytosol] + Ubiquinol-8 [cytosol] -> H2O [cytosol] + 2.5 H+ [extracellular] + Ubiquinone-8 [cytosol]. cytochrome oxidase bo3 (ubiquinol-8: 2.5 protons), encoded by 1590_._360_._peg_._2714 and 1590_._360_._peg_._2715.
- H2O [cytosol] + ATP [cytosol] + Choline sulfate [extracellular] -> ADP [cytosol] + Phosphate [cytosol] + H+ [cytosol] + Choline sulfate [cytosol]. Choline ABC transport, encoded by 1590_._360_._peg_._575.
- H2O [cytosol] + ATP [cytosol] + Zn2+ [extracellular] -> ADP [cytosol] + Phosphate [cytosol] + Zn2+ [cytosol] + H+ [cytosol]. zinc transport via ABC system (EC 3.A.1.15.-, 7.2.2.s), encoded by 1590_._360_._peg_._1302.
- H2O [cytosol] + ATP [cytosol] + Choline [extracellular] -> ADP [cytosol] + Phosphate [cytosol] + H+ [cytosol] + Choline [cytosol]. choline transport via ABC system, encoded by 1590_._360_._peg_._575.
- H2O [cytosol] + ATP [cytosol] + ala-L-asp-L [extracellular] -> ADP [cytosol] + Phosphate [cytosol] + H+ [cytosol] + ala-L-asp-L [cytosol]. oligopeptide-transporting ATPase (EC 3.6.3.23, 3.A.1.5.-), encoded by 1590_._360_._peg_._2868 or 1590_._360_._peg_._2866 or 1590_._360_._peg_._2867 or (1590_._360_._peg_._14 or 1590_._360_._peg_._1955 or 1590_._360_._peg_._2264 or 1590_._360_._peg_._2323 or 1590_._360_._peg_._2414 or 1590_._360_._peg_._2415 or 1590_._360_._peg_._2864).
- H2O [cytosol] + ATP [cytosol] + Gly-Phe [extracellular] -> ADP [cytosol] + Phosphate [cytosol] + H+ [cytosol] + Gly-Phe [cytosol]. Gly-Phe ABC transporters (EC 3.A.1.5.-), encoded by 1590_._360_._peg_._2868 or 1590_._360_._peg_._2866 or 1590_._360_._peg_._2867 or (1590_._360_._peg_._14 or 1590_._360_._peg_._1955 or 1590_._360_._peg_._2264 or 1590_._360_._peg_._2323 or 1590_._360_._peg_._2414 or 1590_._360_._peg_._2415 or 1590_._360_._peg_._2864).
- H+ [extracellular] + D-Serine [extracellular] <-> H+ [cytosol] + D-Serine [cytosol]. D-serine transport via proton symport (EC 2.A.3.1.-), encoded by 1590_._360_._peg_._2240 or 1590_._360_._peg_._3000 or 1590_._360_._peg_._762.
- L-Serine [extracellular] + H+ [extracellular] <-> L-Serine [cytosol] + H+ [cytosol]. SERt2 (EC 2.A.42.-.-), encoded by (1590_._360_._peg_._2240 or 1590_._360_._peg_._3000 or 1590_._360_._peg_._762) or 1590_._360_._peg_._1287.
- H+ [extracellular] + Xylose [extracellular] <-> H+ [cytosol] + Xylose [cytosol]. D-xylose transport in via proton symport, encoded by 1590_._360_._peg_._2062 or (1590_._360_._peg_._1093 or 1590_._360_._peg_._2596).
- H2O [cytosol] + ATP [cytosol] + Ferrichrome [extracellular] -> ADP [cytosol] + Phosphate [cytosol] + H+ [cytosol] + Ferrichrome [cytosol]. ferrichrome transport via ABC system, encoded by 1590_._360_._peg_._316.
- H2O [cytosol] + ATP [cytosol] + D-Methionine [extracellular] -> ADP [cytosol] + Phosphate [cytosol] + H+ [cytosol] + D-Methionine [cytosol]. D-methionine transport via ABC system (EC 7.4.2.j), encoded by (1590_._360_._peg_._1102 or 1590_._360_._peg_._1837 or 1590_._360_._peg_._698) and (1590_._360_._peg_._1104 or 1590_._360_._peg_._1836 or 1590_._360_._peg_._697).
- H2O [cytosol] + ATP [cytosol] + Butyro-betaine [extracellular] -> ADP [cytosol] + Phosphate [cytosol] + H+ [cytosol] + Butyro-betaine [cytosol]. Butyro-betaine ABC transport, encoded by 1590_._360_._peg_._1129 and 1590_._360_._peg_._1129 and 1590_._360_._peg_._1130.
- H2O [cytosol] + ATP [cytosol] + Gly-Cys [extracellular] -> ADP [cytosol] + Phosphate [cytosol] + H+ [cytosol] + Gly-Cys [cytosol]. Gly-Cys ABC transporters (EC 3.A.1.5.-), encoded by 1590_._360_._peg_._2868 or 1590_._360_._peg_._2866 or 1590_._360_._peg_._2867 or (1590_._360_._peg_._14 or 1590_._360_._peg_._1955 or 1590_._360_._peg_._2264 or 1590_._360_._peg_._2323 or 1590_._360_._peg_._2414 or 1590_._360_._peg_._2415 or 1590_._360_._peg_._2864).
- H+ [extracellular] + XAN [extracellular] <-> H+ [cytosol] + XAN [cytosol]. Xanthine ion-coupled transport (EC 2.A.40.-.-), encoded by 1590_._360_._peg_._1221.
- H2O [cytosol] + ATP [cytosol] + Gly-Gln [extracellular] -> ADP [cytosol] + Phosphate [cytosol] + H+ [cytosol] + Gly-Gln [cytosol]. oligopeptide-transporting ATPase (EC 3.6.3.23, 3.A.1.5.-), encoded by 1590_._360_._peg_._2868 or 1590_._360_._peg_._2866 or 1590_._360_._peg_._2867 or (1590_._360_._peg_._14 or 1590_._360_._peg_._1955 or 1590_._360_._peg_._2264 or 1590_._360_._peg_._2323 or 1590_._360_._peg_._2414 or 1590_._360_._peg_._2415 or 1590_._360_._peg_._2864).
- H+ [extracellular] + Allantoin [extracellular] <-> H+ [cytosol] + Allantoin [cytosol]. allantoin transport in via proton symport, encoded by 1590_._360_._peg_._2211.
- H+ [extracellular] + Riboflavin [extracellular] <-> H+ [cytosol] + Riboflavin [cytosol]. riboflavin transport in via proton symport, encoded by 1590_._360_._peg_._826.
- H+ [extracellular] + D-Alanine [extracellular] <-> H+ [cytosol] + D-Alanine [cytosol]. D-alanine transport via proton symport (EC 2.A.3.1.-), encoded by (1590_._360_._peg_._2240 or 1590_._360_._peg_._3000 or 1590_._360_._peg_._762) or (1590_._360_._peg_._2240 or 1590_._360_._peg_._3000 or 1590_._360_._peg_._762).
- H+ [extracellular] + Galactose [extracellular] <-> H+ [cytosol] + Galactose [cytosol]. D-galactose transport in via proton symport, encoded by 1590_._360_._peg_._2062.
- H+ [extracellular] + Cytosine [extracellular] <-> H+ [cytosol] + Cytosine [cytosol]. cytosine transport in via proton symport, encoded by 1590_._360_._peg_._2211.
- L-Malate [extracellular] + Na+ [extracellular] <-> L-Malate [cytosol] + Na+ [cytosol]. Na+/malate symporter, encoded by 1590_._360_._peg_._2292 or 1590_._360_._peg_._2695.
- 2-Oxoglutarate [cytosol] + L-Malate [extracellular] <-> 2-Oxoglutarate [extracellular] + L-Malate [cytosol]. a-ketoglutarate/malate translocator, extracellular, encoded by 1590_._360_._peg_._2683.
- 2-Oxoglutarate [extracellular] + H+ [extracellular] <-> 2-Oxoglutarate [cytosol] + H+ [cytosol]. Transport of a-ketoglutarate, extracellular (EC 2.A.1.6.-), encoded by 1590_._360_._peg_._2292 or 1590_._360_._peg_._2695.
- H+ [extracellular] + L-Malate [extracellular] <-> H+ [cytosol] + L-Malate [cytosol]. Maltose permease MAL31 (EC 2.A.56.-.-), encoded by 1590_._360_._peg_._2292 or 1590_._360_._peg_._2695.
- H+ [extracellular] + Thiamin [extracellular] <-> H+ [cytosol] + Thiamin [cytosol]. Thiamine transporter, encoded by 1590_._360_._peg_._2211.
- H+ [extracellular] + L-Lactate [extracellular] <-> H+ [cytosol] + L-Lactate [cytosol]. L-lactate reversible transport via proton symport, encoded by 1590_._360_._peg_._765.
- L-Lysine [extracellular] + H+ [extracellular] <-> L-Lysine [cytosol] + H+ [cytosol]. L-lysine reversible transport via proton symport, encoded by 1590_._360_._peg_._2621.
- H2O [cytosol] + ATP [cytosol] + BET [extracellular] -> ADP [cytosol] + Phosphate [cytosol] + H+ [cytosol] + BET [cytosol]. Glycine betaine transport via ABC system (EC 3.A.1.12.-), encoded by (1590_._360_._peg_._1129 and 1590_._360_._peg_._1129 and 1590_._360_._peg_._1130) or 1590_._360_._peg_._1130.
- H2O [cytosol] + ATP [cytosol] + Gly-Tyr [extracellular] -> ADP [cytosol] + Phosphate [cytosol] + H+ [cytosol] + Gly-Tyr [cytosol]. Gly-Try ABC transporters (EC 3.A.1.5.-), encoded by 1590_._360_._peg_._2868 or 1590_._360_._peg_._2866 or 1590_._360_._peg_._2867 or (1590_._360_._peg_._14 or 1590_._360_._peg_._1955 or 1590_._360_._peg_._2264 or 1590_._360_._peg_._2323 or 1590_._360_._peg_._2414 or 1590_._360_._peg_._2415 or 1590_._360_._peg_._2864).
- H2O [cytosol] + ATP [cytosol] + fe3 [extracellular] -> ADP [cytosol] + Phosphate [cytosol] + H+ [cytosol] + fe3 [cytosol]. ATP phosphohydrolase (ferric-ion-transporting) (EC 3.6.3.30, 7.2.2.e), no gene assigned.
- H+ [cytosol] + Na+ [extracellular] <-> H+ [extracellular] + Na+ [cytosol]. Proton sodium antiport, encoded by (1590_._360_._peg_._1352 or 1590_._360_._peg_._1511 or 1590_._360_._peg_._2055) or (1590_._360_._peg_._1597 or 1590_._360_._peg_._1693 or 1590_._360_._peg_._2533 or 1590_._360_._peg_._254) or (1590_._360_._peg_._1597 or 1590_._360_._peg_._1693 or 1590_._360_._peg_._2533 or 1590_._360_._peg_._254).
- 2 H+ [cytosol] + Nitrate [cytosol] + Menaquinol 8 [cytosol] <-> H2O [cytosol] + 2 H+ [extracellular] + Nitrite [cytosol] + Menaquinone 8 [cytosol]. Nitrate reductase (Menaquinol-8), encoded by 1590_._360_._peg_._477 and 1590_._360_._peg_._478 and 1590_._360_._peg_._479 and 1590_._360_._peg_._480.
- Mn2+ [extracellular] + H+ [extracellular] -> Mn2+ [cytosol] + H+ [cytosol]. manganese transport in via proton symport (EC 2.A.55.-.-), encoded by 1590_._360_._peg_._1406 or 1590_._360_._peg_._209 or 1590_._360_._peg_._2471 or 1590_._360_._peg_._2472.
- Co2+ [cytosol] <-> Co2+ [extracellular]. cobalt transport in/out via permease (no H+), encoded by 1590_._360_._peg_._1478 or 1590_._360_._peg_._872.
- 2 H+ [cytosol] + Nitrate [cytosol] + Ubiquinol-8 [cytosol] -> H2O [cytosol] + 2 H+ [extracellular] + Nitrite [cytosol] + Ubiquinone-8 [cytosol]. Nitrate reductase (Ubiquinol-8) (EC 1.7.99.4), encoded by 1590_._360_._peg_._477 and 1590_._360_._peg_._478 and 1590_._360_._peg_._479 and 1590_._360_._peg_._480.
- H2O [cytosol] + ATP [cytosol] + ARSENOBETAINE [extracellular] -> ADP [cytosol] + Phosphate [cytosol] + H+ [cytosol] + ARSENOBETAINE [cytosol]. arsenobetaine transport in via ABC system, encoded by 1590_._360_._peg_._1129 and 1590_._360_._peg_._1129 and 1590_._360_._peg_._1130.
- H2O [cytosol] + ATP [cytosol] + L-Methionine S-oxide [extracellular] -> ADP [cytosol] + Phosphate [cytosol] + H+ [cytosol] + L-Methionine S-oxide [cytosol]. L-methionine S-oxide transport via ABC system, encoded by (1590_._360_._peg_._1102 or 1590_._360_._peg_._1837 or 1590_._360_._peg_._698) and (1590_._360_._peg_._1104 or 1590_._360_._peg_._1836 or 1590_._360_._peg_._697).
- H2O [cytosol] + ATP [cytosol] + Hg2+ [cytosol] -> ADP [cytosol] + Phosphate [cytosol] + H+ [cytosol] + Hg2+ [extracellular]. Mercury (Hg+2) ABC transporter, encoded by 1590_._360_._peg_._2220 or 1590_._360_._peg_._2248 or 1590_._360_._peg_._365.
- H2O [cytosol] + ATP [cytosol] + Ala-Leu [extracellular] -> ADP [cytosol] + Phosphate [cytosol] + H+ [cytosol] + Ala-Leu [cytosol]. oligopeptide-transporting ATPase (EC 3.6.3.23, 3.A.1.5.-), encoded by 1590_._360_._peg_._2868 or 1590_._360_._peg_._2866 or 1590_._360_._peg_._2867 or (1590_._360_._peg_._14 or 1590_._360_._peg_._1955 or 1590_._360_._peg_._2264 or 1590_._360_._peg_._2323 or 1590_._360_._peg_._2414 or 1590_._360_._peg_._2415 or 1590_._360_._peg_._2864).
- H2O [cytosol] + ATP [cytosol] + gly-asp-L [extracellular] -> ADP [cytosol] + Phosphate [cytosol] + H+ [cytosol] + gly-asp-L [cytosol]. oligopeptide-transporting ATPase (EC 3.6.3.23), encoded by 1590_._360_._peg_._2868 or 1590_._360_._peg_._2866 or 1590_._360_._peg_._2867 or (1590_._360_._peg_._14 or 1590_._360_._peg_._1955 or 1590_._360_._peg_._2264 or 1590_._360_._peg_._2323 or 1590_._360_._peg_._2414 or 1590_._360_._peg_._2415 or 1590_._360_._peg_._2864).
- 0.5 O2 [cytosol] + 2 H+ [cytosol] + Menaquinol 8 [cytosol] -> H2O [cytosol] + 2 H+ [extracellular] + Menaquinone 8 [cytosol]. cytochrome oxidase bd (menaquinol-8: 2 protons), encoded by 1590_._360_._peg_._2714 or 1590_._360_._peg_._2715.
- H2O [cytosol] + ATP [cytosol] + D-Ribose [extracellular] -> ADP [cytosol] + Phosphate [cytosol] + H+ [cytosol] + D-Ribose [cytosol]. monosaccharide-transporting ATPase (EC 3.6.3.17), encoded by 1590_._360_._peg_._1978.
- H+ [extracellular] + HYXN [extracellular] <-> H+ [cytosol] + HYXN [cytosol]. Hypoxanthine ion-coupled transport, encoded by 1590_._360_._peg_._1219 or 1590_._360_._peg_._1893.
- H2O [cytosol] + ATP [cytosol] + crotonobetaine [extracellular] -> ADP [cytosol] + Phosphate [cytosol] + H+ [cytosol] + crotonobetaine [cytosol]. Crotono-betaine ABC transport, encoded by 1590_._360_._peg_._1129 and 1590_._360_._peg_._1129 and 1590_._360_._peg_._1130.
- H2O [cytosol] + ATP [cytosol] + gly-pro-L [extracellular] -> ADP [cytosol] + Phosphate [cytosol] + H+ [cytosol] + gly-pro-L [cytosol]. Dipeptide transport via ABC system (gly-pro-L) (EC 3.A.1.5.-), encoded by 1590_._360_._peg_._2868 or 1590_._360_._peg_._2866 or 1590_._360_._peg_._2867 or (1590_._360_._peg_._14 or 1590_._360_._peg_._1955 or 1590_._360_._peg_._2264 or 1590_._360_._peg_._2323 or 1590_._360_._peg_._2414 or 1590_._360_._peg_._2415 or 1590_._360_._peg_._2864).
- H2O [cytosol] + ATP [cytosol] + Gly-Leu [extracellular] -> ADP [cytosol] + Phosphate [cytosol] + H+ [cytosol] + Gly-Leu [cytosol]. Gly-Leu ABC transporters (EC 3.A.1.5.-), encoded by 1590_._360_._peg_._2868 or 1590_._360_._peg_._2866 or 1590_._360_._peg_._2867 or (1590_._360_._peg_._14 or 1590_._360_._peg_._1955 or 1590_._360_._peg_._2264 or 1590_._360_._peg_._2323 or 1590_._360_._peg_._2414 or 1590_._360_._peg_._2415 or 1590_._360_._peg_._2864).
- H2O [cytosol] + ATP [cytosol] + BIOT [extracellular] -> ADP [cytosol] + Phosphate [cytosol] + H+ [cytosol] + BIOT [cytosol]. Biotin ABC transporter, encoded by 1590_._360_._peg_._1098.
- H2O [cytosol] + ATP [cytosol] + Mn2+ [extracellular] -> ADP [cytosol] + Phosphate [cytosol] + Mn2+ [cytosol] + H+ [cytosol]. ABC-type manganese permease complex (EC 3.6.3.35, 3.A.1.15.-, 7.2.2.c), encoded by 1590_._360_._peg_._2690 and 1590_._360_._peg_._2691 and 1590_._360_._peg_._2692.
- O2 [extracellular] <-> O2 [cytosol]. O2 transport via diffusion, no gene assigned.
- H2O [cytosol] + ATP [cytosol] + gly-glu-L [extracellular] -> ADP [cytosol] + Phosphate [cytosol] + H+ [cytosol] + gly-glu-L [cytosol]. Dipeptide transport via ABC system (gly-glu), encoded by 1590_._360_._peg_._2868 or 1590_._360_._peg_._2866 or 1590_._360_._peg_._2867 or (1590_._360_._peg_._14 or 1590_._360_._peg_._1955 or 1590_._360_._peg_._2264 or 1590_._360_._peg_._2323 or 1590_._360_._peg_._2414 or 1590_._360_._peg_._2415 or 1590_._360_._peg_._2864).
- H2O [cytosol] + ATP [cytosol] + Ala-Gln [extracellular] -> ADP [cytosol] + Phosphate [cytosol] + H+ [cytosol] + Ala-Gln [cytosol]. oligopeptide-transporting ATPase (EC 3.6.3.23, 3.A.1.5.-), encoded by 1590_._360_._peg_._2868 or 1590_._360_._peg_._2866 or 1590_._360_._peg_._2867 or (1590_._360_._peg_._14 or 1590_._360_._peg_._1955 or 1590_._360_._peg_._2264 or 1590_._360_._peg_._2323 or 1590_._360_._peg_._2414 or 1590_._360_._peg_._2415 or 1590_._360_._peg_._2864).
- H+ [extracellular] + Uracil [extracellular] <-> H+ [cytosol] + Uracil [cytosol]. Uracil permease (EC 2.A.40.-.-), encoded by 1590_._360_._peg_._2211 or 1590_._360_._peg_._1819.
- H2O [cytosol] + ATP [cytosol] + L-Glutamine [extracellular] -> ADP [cytosol] + Phosphate [cytosol] + L-Glutamine [cytosol] + H+ [cytosol]. ATP phosphohydrolase (polar-amino-acid-importing) (EC 3.6.3.21, 7.4.2.1), encoded by 1590_._360_._peg_._2512.
- H2O [cytosol] + ATP [cytosol] + met-L-ala-L [extracellular] -> ADP [cytosol] + Phosphate [cytosol] + H+ [cytosol] + met-L-ala-L [cytosol]. Dipeptide transport via ABC system (met-ala) (EC 3.A.1.5.-), encoded by 1590_._360_._peg_._2868 or 1590_._360_._peg_._2866 or 1590_._360_._peg_._2867 or (1590_._360_._peg_._14 or 1590_._360_._peg_._1955 or 1590_._360_._peg_._2264 or 1590_._360_._peg_._2323 or 1590_._360_._peg_._2414 or 1590_._360_._peg_._2415 or 1590_._360_._peg_._2864).
- H2O [cytosol] + ATP [cytosol] + gly-asn-L [extracellular] -> ADP [cytosol] + Phosphate [cytosol] + H+ [cytosol] + gly-asn-L [cytosol]. Dipeptide transport via ABC system (gly-asn) (EC 3.A.1.5.-), encoded by 1590_._360_._peg_._2868 or 1590_._360_._peg_._2866 or 1590_._360_._peg_._2867 or (1590_._360_._peg_._14 or 1590_._360_._peg_._1955 or 1590_._360_._peg_._2264 or 1590_._360_._peg_._2323 or 1590_._360_._peg_._2414 or 1590_._360_._peg_._2415 or 1590_._360_._peg_._2864).
- K+ [extracellular] <-> K+ [cytosol]. Potassium uptake (EC 1.A.1.-.-), encoded by 1590_._360_._peg_._3018.
- H2O [cytosol] + ATP [cytosol] + Ala-His [extracellular] -> ADP [cytosol] + Phosphate [cytosol] + H+ [cytosol] + Ala-His [cytosol]. oligopeptide-transporting ATPase (EC 3.6.3.23, 3.A.1.5.-), encoded by 1590_._360_._peg_._2868 or 1590_._360_._peg_._2866 or 1590_._360_._peg_._2867 or (1590_._360_._peg_._14 or 1590_._360_._peg_._1955 or 1590_._360_._peg_._2264 or 1590_._360_._peg_._2323 or 1590_._360_._peg_._2414 or 1590_._360_._peg_._2415 or 1590_._360_._peg_._2864).
- H2O [cytosol] + ATP [cytosol] + Thiamin [extracellular] -> ADP [cytosol] + Phosphate [cytosol] + H+ [cytosol] + Thiamin [cytosol]. thiamine transport via ABC system (EC 7.6.2.p), encoded by 1590_._360_._peg_._2430 and 1590_._360_._peg_._2431.
- CO2 [extracellular] <-> CO2 [cytosol]. CO2 transporter via diffusion, no gene assigned.
- Ca2+ [extracellular] + H+ [cytosol] -> Ca2+ [cytosol] + H+ [extracellular]. calcium transport in/out via proton antiporter (EC 2.A.19.-.-), no gene assigned.
- Menaquinone 7 [extracellular] -> Menaquinone 7 [cytosol]. Menaquinone transport, no gene assigned.
- H+ [extracellular] + Folate [extracellular] -> H+ [cytosol] + Folate [cytosol]. folate transport via proton simport, no gene assigned.
- H2O [cytosol] + ATP [cytosol] + L-Valine [extracellular] -> ADP [cytosol] + Phosphate [cytosol] + H+ [cytosol] + L-Valine [cytosol]. nonpolar-amino-acid-transporting ATPase (EC 3.6.3.22), no gene assigned.
- H2O [cytosol] + ATP [cytosol] + Spermidine [extracellular] -> ADP [cytosol] + Phosphate [cytosol] + H+ [cytosol] + Spermidine [cytosol]. spermidine transport via ABC system (EC 3.6.3.31), no gene assigned.
- Cl- [extracellular] -> Cl- [cytosol]. chlorideion transport out via diffusion, no gene assigned.
- Sulfate [extracellular] + H+ [extracellular] -> Sulfate [cytosol] + H+ [cytosol]. sulfate transport in via proton symport (EC 2.A.53.-.-), no gene assigned.
- H2O [cytosol] + ATP [cytosol] + Heme [extracellular] -> ADP [cytosol] + Phosphate [cytosol] + Heme [cytosol] + H+ [cytosol]. Heme transport via ABC system, no gene assigned.
- Nicotinamide ribonucleotide [extracellular] -> Nicotinamide ribonucleotide [cytosol]. NMN permease, no gene assigned.
- NAD [cytosol] + 2.8 H+ [extracellular] + 2-Demethylmenaquinol 8 [cytosol] -> NADH [cytosol] + 3.8 H+ [cytosol] + 2-Demethylmenaquinone 8 [cytosol]. NADH dehydrogenase (demethylmenaquinone-8 & 2.8 protons) (EC 1.6.5.3), no gene assigned.
- Lanosterol [extracellular] -> Lanosterol [cytosol]. ATP-dependent permease AUS1, no gene assigned.
- H2O [cytosol] + ATP [cytosol] + L-Isoleucine [extracellular] -> ADP [cytosol] + Phosphate [cytosol] + H+ [cytosol] + L-Isoleucine [cytosol]. nonpolar-amino-acid-transporting ATPase (EC 3.6.3.22), no gene assigned.
- PAN [extracellular] + Na+ [extracellular] -> PAN [cytosol] + Na+ [cytosol]. Pantothenate sodium symporter, no gene assigned.
- H+ [extracellular] + ocdca [extracellular] -> H+ [cytosol] + ocdca [cytosol]. Octadecanoate transport via proton symport, no gene assigned.
- H2O [cytosol] + ATP [cytosol] + Cu2+ [extracellular] -> ADP [cytosol] + Phosphate [cytosol] + Cu2+ [cytosol] + H+ [cytosol]. Copper transport via ABC system, encoded by 1590_._360_._peg_._2220 or 1590_._360_._peg_._2248 or 1590_._360_._peg_._365.
- H2O [cytosol] + ATP [cytosol] + Cu2+ [cytosol] -> ADP [cytosol] + Phosphate [cytosol] + Cu2+ [extracellular] + H+ [cytosol]. Copper-transporting ATPase (EC 3.6.3.-, 3.6.3.4, 3.A.3.-.-), encoded by 1590_._360_._peg_._2220 or 1590_._360_._peg_._2248 or 1590_._360_._peg_._365.
- H2O [cytosol] + ATP [cytosol] + Mg [extracellular] -> ADP [cytosol] + Phosphate [cytosol] + H+ [cytosol] + Mg [cytosol]. Mg2+-importing ATPase (EC 3.6.3.2, 7.2.2.m), no gene assigned.
- Mg [cytosol] <-> Mg [extracellular]. magnesium transport in/out via permease (no H+) (EC 1.A.35.-.-), encoded by 1590_._360_._peg_._1478 or 1590_._360_._peg_._872.